Pathway: Biosynthesis of secondary metabolites - Robiginitalea biformata (part 2 of 2)
KEGG pathway rbi01110
Organism: Robiginitalea biformata (Prokaryotes > Bacteria > Bacteroidota > Robiginitalea)
Derived from the reference map by orthology, which does not show that the pathway is active here.

Further reactions:
  L-Methionine <=> S-Adenosyl-L-methionine. Orthophosphate + Diphosphate + S-Adenosyl-L-methionine <=> ATP + L-Methionine + H2O (R00177, EC 2.5.1.6). Catalysed by S-adenosylmethionine synthetase: RB2501_03155.
  ADP-glucose <=> Amylose. ADP-glucose + Amylose <=> ADP + Amylose (R02421, EC 2.4.1.21). Catalysed by starch synthase: RB2501_07975, RB2501_10010.
  Amylose <=> Starch (R02110, EC 2.4.1.18). Catalysed by 1,4-alpha-glucan branching enzyme: RB2501_12682.
  L-Serine <=> O-Acetyl-L-serine. L-Serine + Acetyl-CoA <=> O-Acetyl-L-serine + CoA (R00586, EC 2.3.1.30). Catalysed by serine O-acetyltransferase: RB2501_15074.
  Canthaxanthin <=> Phoenicoxanthin. Canthaxanthin + 2 Reduced ferredoxin + H+ + Oxygen <=> Phoenicoxanthin + 2 Oxidized ferredoxin + H2O (R07568, EC 1.14.15.24). Catalysed by beta-carotene 3-hydroxylase: RB2501_11837.
  Phoenicoxanthin <=> Astaxanthin. Phoenicoxanthin + 2 Reduced ferredoxin + H+ + Oxygen <=> Astaxanthin + 2 Oxidized ferredoxin + H2O (R07572, EC 1.14.15.24). Catalysed by beta-carotene 3-hydroxylase: RB2501_11837.
  L-Arogenate <=> L-Phenylalanine. L-Arogenate <=> L-Phenylalanine + H2O + CO2 (R00691, EC 4.2.1.51). Catalysed by prephenate dehydratase: RB2501_03060.
  L-Histidine => Hercynine. L-Histidine + 3 S-Adenosyl-L-methionine + H+ <=> Hercynine + 3 S-Adenosyl-L-homocysteine (R01169, EC 2.1.1.44). Catalysed by L-histidine Nalpha-methyltransferase: RB2501_03225.
  trans,trans-Farnesyl diphosphate <=> di-trans,poly-cis-Undecaprenyl diphosphate. trans,trans-Farnesyl diphosphate + 8 Isopentenyl diphosphate <=> di-trans,poly-cis-Undecaprenyl diphosphate + 8 Diphosphate (R06447, EC 2.5.1.31). Catalysed by undecaprenyl diphosphate synthase: RB2501_03270.
  trans,trans-Farnesyl diphosphate <=> all-trans-Octaprenyl diphosphate. trans,trans-Farnesyl diphosphate + 5 Isopentenyl diphosphate <=> all-trans-Octaprenyl diphosphate + 5 Diphosphate (R09248, EC 2.5.1.90). Catalysed by octaprenyl-diphosphate synthase: RB2501_02985.
  S-Farnesyl protein <=> Protein C-terminal S-farnesyl-L-cysteine. S-Farnesyl protein + H2O <=> Protein C-terminal S-farnesyl-L-cysteine + Peptide (R09845, EC 3.4.24.84). Catalysed by STE24 endopeptidase: RB2501_01750.
  Acyl-carrier protein + Malonyl-CoA <=> Malonyl-[acyl-carrier protein]. Malonyl-CoA + Acyl-carrier protein <=> CoA + Malonyl-[acyl-carrier protein] (R01626, EC 2.3.1.39). Catalysed by [acyl-carrier-protein] S-malonyltransferase: RB2501_03430.
  Acetyl-CoA <=> Malonyl-CoA. ATP + Acetyl-CoA + HCO3- <=> ADP + Orthophosphate + Malonyl-CoA (R00742, EC 6.4.1.2). Catalysed by acetyl-CoA carboxylase, biotin carboxylase subunit: RB2501_07370; acetyl-CoA carboxylase carboxyl transferase subunit alpha: RB2501_12367; acetyl-CoA carboxylase carboxyl transferase subunit beta: RB2501_02715; acetyl-CoA carboxylase biotin carboxyl carrier protein: RB2501_07365.
  Acetate <=> Acetyl-CoA. ATP + Acetate + CoA <=> AMP + Diphosphate + Acetyl-CoA (R00235, EC 6.2.1.1). Catalysed by acetyl-CoA synthetase: RB2501_13069.
  Propanoyl-CoA + Acetyl-CoA <=> 2-Methylacetoacetyl-CoA. Propanoyl-CoA + Acetyl-CoA <=> CoA + 2-Methylacetoacetyl-CoA (R00927, EC 2.3.1.16). Catalysed by acetyl-CoA acyltransferase: RB2501_00421.
  cis-beta-D-Glucosyl-2-hydroxycinnamate <=> cis-2-Hydroxycinnamate. cis-beta-D-Glucosyl-2-hydroxycinnamate + H2O <=> cis-2-Hydroxycinnamate + D-Glucose (R04998, EC 3.2.1.21). Catalysed by beta-glucosidase: RB2501_00496, RB2501_10632.
  Malonyl-CoA <=> Dodecanoyl-[acyl-carrier protein]. Malonyl-CoA + Acetyl-CoA <=> Dodecanoyl-[acyl-carrier protein] (R11671). Catalysed by 3-oxoacyl-[acyl-carrier protein] reductase: RB2501_09760, RB2501_13354, RB2501_14884, RB2501_15174; enoyl-[acyl-carrier protein] reductase I: RB2501_16004; [acyl-carrier-protein] S-malonyltransferase: RB2501_03430.
  L-Aspartate <=> Oxaloacetate. L-Aspartate + 2-Oxoglutarate <=> Oxaloacetate + L-Glutamate (R00355, EC 2.6.1.1). Catalysed by aspartate aminotransferase: RB2501_02395, RB2501_02675.
  Oxaloacetate <=> Phosphoenolpyruvate. ATP + Oxaloacetate <=> ADP + Phosphoenolpyruvate + CO2 (R00341, EC 4.1.1.49). Catalysed by phosphoenolpyruvate carboxykinase (ATP): RB2501_03670, RB2501_08345.
  Pyruvate <=> Phosphoenolpyruvate. ATP + Pyruvate <=> ADP + Phosphoenolpyruvate (R00200, EC 2.7.1.40). Catalysed by pyruvate kinase: RB2501_07555.
  Pyruvate <=> Acetyl-CoA. Pyruvate + CoA + NAD+ <=> Acetyl-CoA + CO2 + NADH + H+ (R00209, EC 1.2.1.104). Catalysed by pyruvate dehydrogenase E1 component subunit alpha: RB2501_09640; pyruvate dehydrogenase E1 component subunit beta: RB2501_03190; dihydrolipoyl dehydrogenase: RB2501_12642, RB2501_14314; pyruvate dehydrogenase E2 component (dihydrolipoyllysine-residue acetyltransferase): RB2501_09645.
  Sinapyl alcohol <=> Syringyl lignin (R03919, EC 1.11.1.21). Catalysed by catalase-peroxidase: RB2501_09505.
  L-Tyrosine <=> 3-(4-Hydroxyphenyl)pyruvate. L-Tyrosine + 2-Oxoglutarate <=> 3-(4-Hydroxyphenyl)pyruvate + L-Glutamate (R00734, EC 2.6.1.1, 2.6.1.9). Catalysed by aspartate aminotransferase: RB2501_02395, RB2501_02675; histidinol-phosphate aminotransferase: RB2501_04550, RB2501_14379, RB2501_15149.
  Coniferyl alcohol <=> Guaiacyl lignin (R02596, EC 1.11.1.21). Catalysed by catalase-peroxidase: RB2501_09505.
  4-Coumaryl alcohol <=> p-Hydroxyphenyl lignin (R04007, EC 1.11.1.21). Catalysed by catalase-peroxidase: RB2501_09505.
  all-trans-Neurosporene <=> beta-Zeacarotene (R04801, EC 5.5.1.19). Catalysed by lycopene beta-cyclase: RB2501_05565.
  Dimethylallyl diphosphate <=> tRNA containing 6-isopentenyladenosine. Dimethylallyl diphosphate + tRNA adenine <=> Diphosphate + tRNA containing 6-isopentenyladenosine (R01122, EC 2.5.1.75). Catalysed by tRNA dimethylallyltransferase: RB2501_15969.
  Menaquinone <=> Menaquinol. Menaquinone + H+ + NADH <=> Menaquinol + NAD+ (R02964, EC 1.6.5.2). Catalysed by NAD(P)H dehydrogenase (quinone): RB2501_12137.
  Phylloquinol <=> Phylloquinone. Phylloquinone + NADH + H+ <=> Phylloquinol + NAD+ (R03816, EC 1.6.5.2). Catalysed by NAD(P)H dehydrogenase (quinone): RB2501_12137.
  2-Oxoglutarate <=> Succinyl-CoA. 2-Oxoglutarate + CoA + NAD+ <=> Succinyl-CoA + CO2 + NADH + H+ (R08549, EC 1.2.1.105). Catalysed by 2-oxoglutarate dehydrogenase E1 component: RB2501_03905; dihydrolipoyl dehydrogenase: RB2501_12642, RB2501_14314; 2-oxoglutarate dehydrogenase E2 component (dihydrolipoamide succinyltransferase): RB2501_01880, RB2501_03900.
  L-Glutamate <=> 2-Oxoglutarate. 2 L-Glutamate + NADP+ <=> L-Glutamine + 2-Oxoglutarate + NADPH + H+ (R00114, EC 1.4.1.13). Catalysed by glutamate synthase (NADPH) large chain: RB2501_09360; glutamate synthase (NADPH) small chain: RB2501_09355.
  L-Glutamate <=> L-Glutamyl 5-phosphate. ATP + L-Glutamate <=> ADP + L-Glutamyl 5-phosphate (R00239, EC 2.7.2.11). Catalysed by glutamate 5-kinase: RB2501_13504.
  N-Acetyl-L-glutamate <=> N-Acetyl-L-glutamate 5-phosphate. ATP + N-Acetyl-L-glutamate <=> ADP + N-Acetyl-L-glutamate 5-phosphate (R02649, EC 2.7.2.8). Catalysed by acetylglutamate kinase: RB2501_08680.
  Links L-2,4-Diaminobutanoate and 1,3-Diaminopropane. L-2,4-Diaminobutanoate <=> 1,3-Diaminopropane + CO2 (R07650, EC 4.1.1.86). Catalysed by L-2,4-diaminobutyrate decarboxylase: RB2501_00431.
  Uroporphyrinogen I <=> Coproporphyrinogen I. Uroporphyrinogen I <=> Coproporphyrinogen I + 4 CO2 (R04972, EC 4.1.1.37). Catalysed by uroporphyrinogen decarboxylase: RB2501_06005.
  Protoporphyrin <=> Magnesium protoporphyrin. ATP + Protoporphyrin + Magnesium cation + H2O <=> ADP + Orthophosphate + Magnesium protoporphyrin + 2 H+ (R03877, EC 6.6.1.1). Catalysed by magnesium chelatase subunit I: RB2501_15109.
  Heme <=> Heme O. Heme + H2O + trans,trans-Farnesyl diphosphate <=> Heme O + Diphosphate (R07411, EC 2.5.1.141). Catalysed by heme o synthase: RB2501_03595.
  Heme O <=> Heme A. Heme O + H2O + 2 Acceptor <=> Heme A + 2 Reduced acceptor (R07412, EC 1.17.99.9). Catalysed by heme a synthase: RB2501_11447.
  3-Phospho-D-glycerate <=> 3-Phospho-D-glyceroyl phosphate. ATP + 3-Phospho-D-glycerate <=> ADP + 3-Phospho-D-glyceroyl phosphate (R01512, EC 2.7.2.3). Catalysed by phosphoglycerate kinase: RB2501_06790.
  3-Phospho-D-glycerate <=> 3-Phosphonooxypyruvate. 3-Phospho-D-glycerate + NAD+ <=> 3-Phosphonooxypyruvate + NADH + H+ (R01513, EC 1.1.1.95). Catalysed by D-3-phosphoglycerate dehydrogenase / 2-oxoglutarate reductase: RB2501_00101, RB2501_05020, RB2501_15344.
  L-Serine <=> Pyruvate. L-Serine <=> Pyruvate + Ammonia (R00220, EC 4.3.1.17). Catalysed by L-serine dehydratase: RB2501_15774.
  O-Phospho-L-serine <=> 3-Phosphonooxypyruvate. O-Phospho-L-serine + 2-Oxoglutarate <=> 3-Phosphonooxypyruvate + L-Glutamate (R04173, EC 2.6.1.52). Catalysed by phosphoserine aminotransferase: RB2501_15339.
  L-Serine <=> L-Cysteine. L-Serine + Hydrogen sulfide <=> L-Cysteine + H2O (R00891, EC 4.2.1.22). Catalysed by cystathionine beta-synthase: RB2501_10222, RB2501_15549.
  L-Serine <=> L-Cystathionine. L-Serine + L-Homocysteine <=> L-Cystathionine + H2O (R01290, EC 4.2.1.22). Catalysed by cystathionine beta-synthase: RB2501_10222, RB2501_15549.
  L-Cystathionine <=> L-Cysteine. L-Cystathionine + H2O <=> L-Cysteine + Ammonia + 2-Oxobutanoate (R01001, EC 4.4.1.1). Catalysed by cystathionine gamma-lyase: RB2501_07775.
  L-Cystathionine <=> L-Homocysteine. L-Cystathionine + H2O <=> L-Homocysteine + Ammonia + Pyruvate (R01286, EC 4.4.1.13). Catalysed by cysteine-S-conjugate beta-lyase: RB2501_13784.
  L-Homocysteine <=> L-Methionine. 5-Methyltetrahydrofolate + L-Homocysteine <=> Tetrahydrofolate + L-Methionine (R00946, EC 2.1.1.13). Catalysed by 5-methyltetrahydrofolate--homocysteine methyltransferase: RB2501_03110.
  2-(2'-Methylthio)ethylmalic acid <=> 3-(2'-Methylthio)ethylmalic acid (R08620, EC 4.2.1.170). Catalysed by 3-isopropylmalate/(R)-2-methylmalate dehydratase large subunit: RB2501_14454.
  2-Oxo-5-methylthiopentanoic acid <=> Homomethionine. 2-Oxo-5-methylthiopentanoic acid + L-Amino acid <=> Homomethionine + 2-Oxo acid (R08622, EC 2.6.1.-). Catalysed by branched-chain amino acid aminotransferase: RB2501_11167, RB2501_13634.
  D-Glycerate <=> 2-Phospho-D-glycerate. D-Glycerate + ATP <=> 2-Phospho-D-glycerate + ADP (R08572, EC 2.7.1.165). Catalysed by glycerate 2-kinase: RB2501_12422.
  2-Phospho-D-glycerate <=> Phosphoenolpyruvate. 2-Phospho-D-glycerate <=> Phosphoenolpyruvate + H2O (R00658, EC 4.2.1.11). Catalysed by enolase 1/2/3: RB2501_10005.
  2-Phospho-D-glycerate <=> 3-Phospho-D-glycerate (R01518, EC 5.4.2.12). Catalysed by 2,3-bisphosphoglycerate-independent phosphoglycerate mutase: RB2501_02575.
  Ammonia <=> L-Glutamine. L-Glutamine + H2O <=> L-Glutamate + Ammonia (R00256, EC 3.5.1.2, 6.3.5.5). Catalysed by glutaminase: RB2501_12102; carbamoyl-phosphate synthase large subunit: RB2501_00271; carbamoyl-phosphate synthase small subunit: RB2501_09995.
  L-Proline <=> (S)-1-Pyrroline-5-carboxylate. L-Proline + NAD+ <=> (S)-1-Pyrroline-5-carboxylate + NADH + H+ (R01248, EC 1.5.1.2). Catalysed by pyrroline-5-carboxylate reductase: RB2501_08695, RB2501_13499.
  L-Proline <=> (S)-1-Pyrroline-5-carboxylate. L-Proline + NADP+ <=> (S)-1-Pyrroline-5-carboxylate + NADPH + H+ (R01251, EC 1.5.1.2). Catalysed by pyrroline-5-carboxylate reductase: RB2501_08695, RB2501_13499.
  L-Proline <=> (S)-1-Pyrroline-5-carboxylate. L-Proline + Quinone <=> (S)-1-Pyrroline-5-carboxylate + Hydroquinone (R01253, EC 1.5.5.2). Catalysed by proline dehydrogenase: RB2501_15259.
  ATP + Glycerol <=> ADP + sn-Glycerol 3-phosphate (R00847, EC 2.7.1.30). Catalysed by glycerol kinase: RB2501_08635.
  CDP-diacylglycerol <=> Phosphatidylserine. CDP-diacylglycerol + L-Serine <=> CMP + Phosphatidylserine (R01800, EC 2.7.8.8). Catalysed by CDP-diacylglycerol---serine O-phosphatidyltransferase: RB2501_11702.
  Phosphatidylserine <=> Phosphatidylethanolamine. Phosphatidylserine <=> Phosphatidylethanolamine + CO2 (R02055, EC 4.1.1.65). Catalysed by phosphatidylserine decarboxylase: RB2501_02335.
  Phosphatidate <=> CDP-diacylglycerol. CTP + Phosphatidate <=> Diphosphate + CDP-diacylglycerol (R01799, EC 2.7.7.41). Catalysed by phosphatidate cytidylyltransferase: RB2501_02330.
  Phosphatidate <=> 1-Acyl-sn-glycerol 3-phosphate. Phosphatidate + CoA <=> 1-Acyl-sn-glycerol 3-phosphate + Acyl-CoA (R02241, EC 2.3.1.51). Catalysed by 1-acyl-sn-glycerol-3-phosphate acyltransferase: RB2501_05845, RB2501_06475.
  1,2-Diacyl-sn-glycerol <=> Phosphatidate. ATP + 1,2-Diacyl-sn-glycerol <=> ADP + Phosphatidate (R02240, EC 2.7.1.107). Catalysed by diacylglycerol kinase (ATP): RB2501_14294.
  ADP <=> ATP. ATP + NDP <=> ADP + Nucleoside triphosphate (R00331, EC 2.7.4.6). Catalysed by nucleoside-diphosphate kinase: RB2501_01705.
  L-Ornithine <=> L-Glutamate 5-semialdehyde. L-Ornithine + 2-Oxoglutarate <=> L-Glutamate 5-semialdehyde + L-Glutamate (R00667, EC 2.6.1.13). Catalysed by ornithine--oxo-acid transaminase: RB2501_16159.
  L-Glutamate 5-semialdehyde <=> L-Glutamyl 5-phosphate. L-Glutamate 5-semialdehyde + Orthophosphate + NADP+ <=> L-Glutamyl 5-phosphate + NADPH + H+ (R03313, EC 1.2.1.41). Catalysed by glutamate-5-semialdehyde dehydrogenase: RB2501_13509.
  N-Acetyl-L-glutamate 5-semialdehyde <=> N-Acetyl-L-glutamate 5-phosphate. N-Acetyl-L-glutamate 5-semialdehyde + Orthophosphate + NADP+ <=> N-Acetyl-L-glutamate 5-phosphate + NADPH + H+ (R03443, EC 1.2.1.38). Catalysed by N-acetyl-gamma-glutamyl-phosphate reductase: RB2501_08700.
  sn-Glycerol 3-phosphate <=> Glycerone phosphate. sn-Glycerol 3-phosphate + NAD+ <=> Glycerone phosphate + NADH + H+ (R00842, EC 1.1.1.94). Catalysed by glycerol-3-phosphate dehydrogenase (NAD(P)+): RB2501_07725.
  sn-Glycerol 3-phosphate <=> Glycerone phosphate. sn-Glycerol 3-phosphate + NADP+ <=> Glycerone phosphate + NADPH + H+ (R00844, EC 1.1.1.94). Catalysed by glycerol-3-phosphate dehydrogenase (NAD(P)+): RB2501_07725.
  sn-Glycerol 3-phosphate <=> Glycerone phosphate. sn-Glycerol 3-phosphate + FAD <=> Glycerone phosphate + FADH2 (R00848, EC 1.1.5.3). Catalysed by glycerol-3-phosphate dehydrogenase: RB2501_07720.
  D-Ribulose 5-phosphate <=> D-Xylulose 5-phosphate (R01529, EC 5.1.3.1). Catalysed by ribulose-phosphate 3-epimerase: RB2501_02740.
  2-Polyprenyl-6-methoxy-1,4-benzoquinone <=> 2-Polyprenyl-3-methyl-6-methoxy-1,4-benzoquinone. 2-Polyprenyl-6-methoxy-1,4-benzoquinone + S-Adenosyl-L-methionine <=> 2-Polyprenyl-3-methyl-6-methoxy-1,4-benzoquinone + S-Adenosyl-L-homocysteine (R08774). Catalysed by demethylmenaquinone methyltransferase / 2-methoxy-6-polyprenyl-1,4-benzoquinol methylase: RB2501_02690.
  D-Fructose 6-phosphate <=> D-Fructose 1,6-bisphosphate. ATP + D-Fructose 6-phosphate <=> ADP + D-Fructose 1,6-bisphosphate (R00756, EC 2.7.1.11). Catalysed by 6-phosphofructokinase 1: RB2501_13019, RB2501_13234.
  D-Fructose 1,6-bisphosphate <=> Glycerone phosphate + D-Glyceraldehyde 3-phosphate (R01068, EC 4.1.2.13). Catalysed by fructose-bisphosphate aldolase, class II: RB2501_02710; fructose-bisphosphate aldolase, class I: RB2501_04805.
  D-Glyceraldehyde 3-phosphate <=> Glycerone phosphate (R01015, EC 5.3.1.1). Catalysed by triosephosphate isomerase (TIM): RB2501_10617.
  D-Glyceraldehyde 3-phosphate <=> 3-Phospho-D-glyceroyl phosphate. D-Glyceraldehyde 3-phosphate + Orthophosphate + NAD+ <=> 3-Phospho-D-glyceroyl phosphate + NADH + H+ (R01061, EC 1.2.1.12). Catalysed by glyceraldehyde 3-phosphate dehydrogenase (phosphorylating): RB2501_02430, RB2501_13239, RB2501_16139.
  D-Glyceraldehyde 3-phosphate + D-Fructose 6-phosphate <=> D-Erythrose 4-phosphate + D-Xylulose 5-phosphate. D-Fructose 6-phosphate + D-Glyceraldehyde 3-phosphate <=> D-Erythrose 4-phosphate + D-Xylulose 5-phosphate (R01067, EC 2.2.1.1). Catalysed by transketolase: RB2501_12347, RB2501_12352.
  D-Glyceraldehyde 3-phosphate + Sedoheptulose 7-phosphate <=> D-Xylulose 5-phosphate + D-Ribose 5-phosphate. Sedoheptulose 7-phosphate + D-Glyceraldehyde 3-phosphate <=> D-Ribose 5-phosphate + D-Xylulose 5-phosphate (R01641, EC 2.2.1.1). Catalysed by transketolase: RB2501_12347, RB2501_12352.
  D-Ribose 5-phosphate <=> 5-Phospho-alpha-D-ribose 1-diphosphate. ATP + D-Ribose 5-phosphate <=> AMP + 5-Phospho-alpha-D-ribose 1-diphosphate (R01049, EC 2.7.6.1). Catalysed by ribose-phosphate pyrophosphokinase: RB2501_04840, RB2501_04960.
  D-Ribose 5-phosphate <=> D-Ribulose 5-phosphate (R01056, EC 5.3.1.6). Catalysed by ribose 5-phosphate isomerase B: RB2501_06910, RB2501_09515.
  D-Glyceraldehyde 3-phosphate + Sedoheptulose 7-phosphate <=> D-Erythrose 4-phosphate + D-Fructose 6-phosphate. Sedoheptulose 7-phosphate + D-Glyceraldehyde 3-phosphate <=> D-Erythrose 4-phosphate + D-Fructose 6-phosphate (R08575, EC 2.2.1.2). Catalysed by transaldolase: RB2501_15834.
  D-Fructose 6-phosphate <=> D-Fructose 1,6-bisphosphate. D-Fructose 1,6-bisphosphate + H2O <=> D-Fructose 6-phosphate + Orthophosphate (R00762, EC 3.1.3.11). Catalysed by fructose-1,6-bisphosphatase I: RB2501_05085.
  2-Oxoadipate <=> Glutaryl-CoA. 2-Oxoadipate + CoA + NAD+ <=> Glutaryl-CoA + CO2 + NADH + H+ (R01933, EC 1.2.1.-). Catalysed by dihydrolipoyl dehydrogenase: RB2501_12642, RB2501_14314; 2-oxoglutarate dehydrogenase E2 component (dihydrolipoamide succinyltransferase): RB2501_01880, RB2501_03900.
  Glutaryl-CoA <=> Crotonoyl-CoA. Glutaryl-CoA + Electron-transferring flavoprotein <=> Crotonoyl-CoA + Reduced electron-transferring flavoprotein + CO2 (R02488, EC 1.3.8.6). Catalysed by glutaryl-CoA dehydrogenase: RB2501_04215.
  Indole <=> L-Tryptophan. L-Serine + Indole <=> L-Tryptophan + H2O (R00674, EC 4.2.1.20). Catalysed by tryptophan synthase alpha chain: RB2501_02225; tryptophan synthase beta chain: RB2501_02220.
  L-Arginine <=> Agmatine. L-Arginine <=> Agmatine + CO2 (R00566, EC 4.1.1.19). Catalysed by arginine decarboxylase: RB2501_05265.
  Agmatine <=> Putrescine. Agmatine + H2O <=> Putrescine + Urea (R01157, EC 3.5.3.11). Catalysed by agmatinase: RB2501_05260.
  Propanoyl-CoA <=> (S)-Methylmalonyl-CoA. ATP + Propanoyl-CoA + HCO3- <=> ADP + Orthophosphate + (S)-Methylmalonyl-CoA (R01859, EC 6.4.1.3). Catalysed by propionyl-CoA carboxylase beta subunit: RB2501_01575.
  Prephenate <=> 3-(4-Hydroxyphenyl)pyruvate. Prephenate + NAD+ <=> 3-(4-Hydroxyphenyl)pyruvate + CO2 + NADH + H+ (R01728, EC 1.3.1.12). Catalysed by prephenate dehydrogenase: RB2501_03050.
  Isocitrate <=> Oxalosuccinate. Isocitrate + NADP+ <=> Oxalosuccinate + NADPH + H+ (R01899, EC 1.1.1.42). Catalysed by isocitrate dehydrogenase: RB2501_12442.
  Oxalosuccinate <=> 2-Oxoglutarate. Oxalosuccinate <=> 2-Oxoglutarate + CO2 (R00268, EC 1.1.1.42). Catalysed by isocitrate dehydrogenase: RB2501_12442.
  (S)-Malate <=> Fumarate. (S)-Malate <=> Fumarate + H2O (R01082, EC 4.2.1.2). Catalysed by fumarate hydratase, class II: RB2501_15624.
  D-Glucose 1-phosphate <=> alpha-D-Glucose 6-phosphate (R00959, EC 5.4.2.2). Catalysed by phosphoglucomutase: RB2501_00351.
  alpha-D-Glucose 6-phosphate <=> beta-D-Glucose 6-phosphate (R02739, EC 5.3.1.9). Catalysed by glucose-6-phosphate isomerase: RB2501_07865.
  beta-D-Glucose 6-phosphate <=> D-Glucono-1,5-lactone 6-phosphate. beta-D-Glucose 6-phosphate + NADP+ <=> D-Glucono-1,5-lactone 6-phosphate + NADPH + H+ (R02736, EC 1.1.1.363, 1.1.1.49). Catalysed by glucose-6-phosphate 1-dehydrogenase: RB2501_00241.
  D-Glucono-1,5-lactone 6-phosphate <=> 6-Phospho-D-gluconate. D-Glucono-1,5-lactone 6-phosphate + H2O <=> 6-Phospho-D-gluconate (R02035, EC 3.1.1.31). Catalysed by 6-phosphogluconolactonase: RB2501_00236.
  6-Phospho-D-gluconate <=> D-Ribulose 5-phosphate. 6-Phospho-D-gluconate + NADP+ <=> D-Ribulose 5-phosphate + CO2 + NADPH + H+ (R01528, EC 1.1.1.44). Catalysed by 6-phosphogluconate dehydrogenase: RB2501_00246.
  6-Phospho-D-gluconate <=> D-Ribulose 5-phosphate. 6-Phospho-D-gluconate + NAD+ <=> D-Ribulose 5-phosphate + CO2 + NADH + H+ (R10221, EC 1.1.1.343). Catalysed by 6-phosphogluconate dehydrogenase: RB2501_00246.
  beta-D-Glucose 6-phosphate <=> D-Glucono-1,5-lactone 6-phosphate. beta-D-Glucose 6-phosphate + NAD+ <=> D-Glucono-1,5-lactone 6-phosphate + NADH + H+ (R10907, EC 1.1.1.363). Catalysed by glucose-6-phosphate 1-dehydrogenase: RB2501_00241.
  alpha-D-Glucose 6-phosphate <=> beta-D-Fructose 6-phosphate (R02740, EC 5.3.1.9). Catalysed by glucose-6-phosphate isomerase: RB2501_07865.
  alpha-D-Glucose 6-phosphate <=> D-Fructose 6-phosphate (R13199, EC 5.3.1.9). Catalysed by glucose-6-phosphate isomerase: RB2501_07865.
  D-Glucose 1-phosphate <=> D-Glucose 6-phosphate (R08639, EC 5.4.2.2). Catalysed by phosphoglucomutase: RB2501_00351.
  D-Glucono-1,5-lactone <=> D-Gluconic acid. D-Glucono-1,5-lactone + H2O <=> D-Gluconic acid (R01519, EC 3.1.1.17). Catalysed by gluconolactonase: RB2501_06980, RB2501_11522, RB2501_12567.
  D-Gluconic acid <=> 6-Phospho-D-gluconate. ATP + D-Gluconic acid <=> ADP + 6-Phospho-D-gluconate (R01737, EC 2.7.1.12). Catalysed by gluconokinase: RB2501_15974.
  D-Glucose <=> D-Glucono-1,5-lactone. D-Glucose + Ubiquinone <=> D-Glucono-1,5-lactone + Ubiquinol (R06620, EC 1.1.5.2). Catalysed by quinoprotein glucose dehydrogenase: RB2501_06935, RB2501_12572.
  D-Glucose 6-phosphate <=> D-Fructose 6-phosphate (R00771, EC 5.3.1.9). Catalysed by glucose-6-phosphate isomerase: RB2501_07865.
  Starch <=> D-Glucose 1-phosphate. Starch + Orthophosphate <=> Amylose + D-Glucose 1-phosphate (R02111, EC 2.4.1.1). Catalysed by glycogen phosphorylase: RB2501_02935.
  Starch <=> Maltose + Dextrin. Starch <=> Dextrin + Maltose (R02112, EC 3.2.1.1). Catalysed by alpha-amylase: RB2501_00136, RB2501_12667; maltose alpha-D-glucosyltransferase / alpha-amylase: RB2501_14859.
  Maltodextrin <=> Maltose. Maltodextrin + H2O <=> Maltose (R11262, EC 3.2.1.1). Catalysed by alpha-amylase: RB2501_00136, RB2501_12667; maltose alpha-D-glucosyltransferase / alpha-amylase: RB2501_14859.
  alpha,alpha-Trehalose <=> D-Glucose. alpha,alpha-Trehalose + H2O <=> 2 D-Glucose (R00010, EC 3.2.1.28). Catalysed by alpha,alpha-trehalase: RB2501_00436.
  Succinate <=> Succinyl-CoA. ATP + Succinate + CoA <=> ADP + Orthophosphate + Succinyl-CoA (R00405, EC 6.2.1.5). Catalysed by succinyl-CoA synthetase alpha subunit: RB2501_15179; succinyl-CoA synthetase beta subunit: RB2501_11377.
  Succinate <=> Fumarate. Quinone + Succinate <=> Hydroquinone + Fumarate (R02164, EC 1.3.5.1). Catalysed by succinate dehydrogenase flavoprotein subunit: RB2501_06370; succinate dehydrogenase iron-sulfur subunit: RB2501_06375; succinate dehydrogenase cytochrome b subunit: RB2501_06365, RB2501_10060.
  L-Threonine <=> Glycine. L-Threonine <=> Glycine + Acetaldehyde (R00751, EC 4.1.2.48). Catalysed by threonine aldolase: RB2501_15569.
  Links Echinenone and 3'-Hydroxyechinenone. Echinenone + 2 Reduced ferredoxin + H+ + Oxygen <=> 3'-Hydroxyechinenone + 2 Oxidized ferredoxin + H2O (R07561, EC 1.14.15.24). Catalysed by beta-carotene 3-hydroxylase: RB2501_11837.
  Links 3'-Hydroxyechinenone and Adonixanthin. 3'-Hydroxyechinenone + 2 Reduced ferredoxin + H+ + Oxygen <=> Adonixanthin + 2 Oxidized ferredoxin + H2O (R07569, EC 1.14.15.24). Catalysed by beta-carotene 3-hydroxylase: RB2501_11837.
  Echinenone <=> 3-Hydroxyechinenone. Echinenone + 2 Reduced ferredoxin + H+ + Oxygen <=> 3-Hydroxyechinenone + 2 Oxidized ferredoxin + H2O (R07562, EC 1.14.15.24). Catalysed by beta-carotene 3-hydroxylase: RB2501_11837.
  3-Hydroxyechinenone <=> Adonixanthin. 3-Hydroxyechinenone + 2 Reduced ferredoxin + H+ + Oxygen <=> Adonixanthin + 2 Oxidized ferredoxin + H2O (R07570, EC 1.14.15.24). Catalysed by beta-carotene 3-hydroxylase: RB2501_11837.
  Penicillin <=> 6-Aminopenicillanate. Penicillin + H2O <=> Carboxylate + 6-Aminopenicillanate (R02170, EC 3.5.1.11). Catalysed by penicillin G amidase: RB2501_05420, RB2501_14349.
  Fe-coproporphyrin III <=> Coproporphyrin III. Fe-coproporphyrin III + 2 H+ <=> Coproporphyrin III + Fe2+ (R11329, EC 4.99.1.9). Catalysed by protoporphyrin/coproporphyrin ferrochelatase: RB2501_06045.
  Aminofructose 6-phosphate <=> Iminoerythrose 4-phosphate. Aminofructose 6-phosphate + D-Ribose 5-phosphate <=> Iminoerythrose 4-phosphate + Sedoheptulose 7-phosphate (R06590, EC 2.2.1.1). Catalysed by transketolase: RB2501_12347, RB2501_12352.
  AMP <=> ADP. ATP + AMP <=> 2 ADP (R00127, EC 2.7.4.3). Catalysed by adenylate kinase: RB2501_09745.
  IMP <=> 1-(5'-Phosphoribosyl)-5-formamido-4-imidazolecarboxamide. IMP + H2O <=> 1-(5'-Phosphoribosyl)-5-formamido-4-imidazolecarboxamide (R01127, EC 3.5.4.10). Catalysed by phosphoribosylaminoimidazolecarboxamide formyltransferase / IMP cyclohydrolase: RB2501_08945.
  IMP <=> Xanthosine 5'-phosphate. IMP + NAD+ + H2O <=> Xanthosine 5'-phosphate + NADH + H+ (R01130, EC 1.1.1.205). Catalysed by IMP dehydrogenase: RB2501_11357.
  Xanthosine 5'-phosphate <=> Xanthosine. Xanthosine 5'-phosphate + H2O <=> Xanthosine + Orthophosphate (R02719, EC 3.1.3.5). Catalysed by 5'-nucleotidase: RB2501_16049; 5'/3'-nucleotidase: RB2501_08895.
  Xanthosine <=> Xanthine. Xanthosine + Orthophosphate <=> Xanthine + alpha-D-Ribose 1-phosphate (R02297, EC 2.4.2.1). Catalysed by purine-nucleoside phosphorylase: RB2501_08760.
  L-Asparagine <=> L-Aspartate. L-Asparagine + H2O <=> L-Aspartate + Ammonia (R00485, EC 3.5.1.1). Catalysed by L-asparaginase: RB2501_03885.
  Sulfate <=> Adenylyl sulfate. ATP + Sulfate <=> Diphosphate + Adenylyl sulfate (R00529, EC 2.7.7.4). Catalysed by sulfate adenylyltransferase subunit 1: RB2501_13294; sulfate adenylyltransferase subunit 2: RB2501_13299.
  L-Asparagine <=> L-Aspartate. ATP + L-Aspartate + L-Glutamine + H2O <=> AMP + Diphosphate + L-Asparagine + L-Glutamate (R00578, EC 6.3.5.4). Catalysed by asparagine synthase (glutamine-hydrolysing): RB2501_10447.
  N-Acetylornithine <=> L-Ornithine. N-Acetylornithine + H2O <=> Acetate + L-Ornithine (R00669, EC 3.5.1.16). Catalysed by acetylornithine deacetylase: RB2501_08675.
  5-Phosphoribosylamine <=> 5-Phospho-alpha-D-ribose 1-diphosphate. 5-Phosphoribosylamine + Diphosphate + L-Glutamate <=> L-Glutamine + 5-Phospho-alpha-D-ribose 1-diphosphate + H2O (R01072, EC 2.4.2.14). Catalysed by amidophosphoribosyltransferase: RB2501_07515.
  L-Leucine <=> 4-Methyl-2-oxopentanoate. L-Leucine + 2-Oxoglutarate <=> 4-Methyl-2-oxopentanoate + L-Glutamate (R01090, EC 2.6.1.42). Catalysed by branched-chain amino acid aminotransferase: RB2501_11167, RB2501_13634.
  Butanoyl-CoA <=> Crotonoyl-CoA. Butanoyl-CoA + FAD <=> FADH2 + Crotonoyl-CoA (R01175, EC 1.3.3.6). Catalysed by acyl-CoA oxidase: RB2501_03675.
  alpha-D-Glucose <=> beta-D-Glucose (R01602, EC 5.1.3.3). Catalysed by aldose 1-epimerase: RB2501_09535, RB2501_11577.
  beta-D-Glucose <=> beta-D-Glucose 6-phosphate. Polyphosphate + beta-D-Glucose <=> Polyphosphate + beta-D-Glucose 6-phosphate (R02187, EC 2.7.1.63). Catalysed by polyphosphate glucokinase: RB2501_10397.
  alpha-D-Glucose <=> alpha-D-Glucose 6-phosphate. Polyphosphate + alpha-D-Glucose <=> Polyphosphate + alpha-D-Glucose 6-phosphate (R02189, EC 2.7.1.63). Catalysed by polyphosphate glucokinase: RB2501_10397.
  N-Acetylornithine <=> N-Acetyl-L-glutamate 5-semialdehyde. N-Acetylornithine + 2-Oxoglutarate <=> N-Acetyl-L-glutamate 5-semialdehyde + L-Glutamate (R02283, EC 2.6.1.11). Catalysed by acetylornithine/N-succinyldiaminopimelate aminotransferase: RB2501_01795, RB2501_08690.
  Prunasin <=> Mandelonitrile. Prunasin + H2O <=> Mandelonitrile + D-Glucose (R02558, EC 3.2.1.21). Catalysed by beta-glucosidase: RB2501_00496, RB2501_10632.
  Prunasin <=> Amygdalin. Prunasin + D-Glucose <=> Amygdalin + H2O (R02985, EC 3.2.1.21). Catalysed by beta-glucosidase: RB2501_00496, RB2501_10632.
  (S)-3-Hydroxybutanoyl-CoA <=> Crotonoyl-CoA. (S)-3-Hydroxybutanoyl-CoA <=> Crotonoyl-CoA + H2O (R03026, EC 4.2.1.150). Catalysed by short-chain-enoyl-CoA hydratase: RB2501_05870.
  5-Phosphoribosylamine <=> 5'-Phosphoribosylglycinamide. ATP + 5-Phosphoribosylamine + Glycine <=> ADP + Orthophosphate + 5'-Phosphoribosylglycinamide (R04144, EC 6.3.4.13). Catalysed by phosphoribosylamine---glycine ligase: RB2501_06650, RB2501_10257.
  5'-Phosphoribosylglycinamide <=> 5'-Phosphoribosyl-N-formylglycinamide. 10-Formyltetrahydrofolate + 5'-Phosphoribosylglycinamide <=> Tetrahydrofolate + 5'-Phosphoribosyl-N-formylglycinamide (R04325, EC 2.1.2.2). Catalysed by phosphoribosylglycinamide formyltransferase 1: RB2501_07530.
  5'-Phosphoribosyl-N-formylglycinamide <=> 2-(Formamido)-N1-(5'-phosphoribosyl)acetamidine. ATP + 5'-Phosphoribosyl-N-formylglycinamide + L-Glutamine + H2O <=> ADP + Orthophosphate + 2-(Formamido)-N1-(5'-phosphoribosyl)acetamidine + L-Glutamate (R04463, EC 6.3.5.3). Catalysed by phosphoribosylformylglycinamidine synthase: RB2501_00386.
  2-(Formamido)-N1-(5'-phosphoribosyl)acetamidine <=> Aminoimidazole ribotide. ATP + 2-(Formamido)-N1-(5'-phosphoribosyl)acetamidine <=> ADP + Orthophosphate + Aminoimidazole ribotide (R04208, EC 6.3.3.1). Catalysed by phosphoribosylformylglycinamidine cyclo-ligase: RB2501_11042.
  Aminoimidazole ribotide <=> 5-Carboxyamino-1-(5-phospho-D-ribosyl)imidazole. ATP + Aminoimidazole ribotide + HCO3- <=> ADP + Orthophosphate + 5-Carboxyamino-1-(5-phospho-D-ribosyl)imidazole (R07404, EC 6.3.4.18). Catalysed by 5-(carboxyamino)imidazole ribonucleotide synthase: RB2501_09740.
  5-Carboxyamino-1-(5-phospho-D-ribosyl)imidazole <=> 1-(5-Phospho-D-ribosyl)-5-amino-4-imidazolecarboxylate (R07405, EC 5.4.99.18). Catalysed by 5-(carboxyamino)imidazole ribonucleotide mutase: RB2501_09735.
  1-(5-Phospho-D-ribosyl)-5-amino-4-imidazolecarboxylate <=> 1-(5'-Phosphoribosyl)-5-amino-4-(N-succinocarboxamide)-imidazole. ATP + 1-(5-Phospho-D-ribosyl)-5-amino-4-imidazolecarboxylate + L-Aspartate <=> ADP + Orthophosphate + 1-(5'-Phosphoribosyl)-5-amino-4-(N-succinocarboxamide)-imidazole (R04591, EC 6.3.2.6). Catalysed by phosphoribosylaminoimidazole-succinocarboxamide synthase: RB2501_13594.
  1-(5'-Phosphoribosyl)-5-amino-4-(N-succinocarboxamide)-imidazole <=> 1-(5'-Phosphoribosyl)-5-amino-4-imidazolecarboxamide. 1-(5'-Phosphoribosyl)-5-amino-4-(N-succinocarboxamide)-imidazole <=> Fumarate + 1-(5'-Phosphoribosyl)-5-amino-4-imidazolecarboxamide (R04559, EC 4.3.2.2). Catalysed by adenylosuccinate lyase: RB2501_00171.
  1-(5'-Phosphoribosyl)-5-amino-4-imidazolecarboxamide <=> 1-(5'-Phosphoribosyl)-5-formamido-4-imidazolecarboxamide. 10-Formyltetrahydrofolate + 1-(5'-Phosphoribosyl)-5-amino-4-imidazolecarboxamide <=> Tetrahydrofolate + 1-(5'-Phosphoribosyl)-5-formamido-4-imidazolecarboxamide (R04560, EC 2.1.2.3). Catalysed by phosphoribosylaminoimidazolecarboxamide formyltransferase / IMP cyclohydrolase: RB2501_08945.
  2-Octaprenyl-6-methoxy-1,4-benzoquinone <=> 2-Octaprenyl-3-methyl-6-methoxy-1,4-benzoquinone. 2-Octaprenyl-6-methoxy-1,4-benzoquinone + S-Adenosyl-L-methionine <=> 2-Octaprenyl-3-methyl-6-methoxy-1,4-benzoquinone + S-Adenosyl-L-homocysteine (R04990). Catalysed by demethylmenaquinone methyltransferase / 2-methoxy-6-polyprenyl-1,4-benzoquinol methylase: RB2501_02690.
  D-Fructose <=> D-Fructose 6-phosphate. ATP + D-Fructose <=> ADP + D-Fructose 6-phosphate (R00760, EC 2.7.1.4). Catalysed by fructokinase: RB2501_07660.
  Sucrose <=> D-Fructose. Sucrose + H2O <=> D-Fructose + D-Glucose (R00801, EC 3.2.1.20). Catalysed by alpha-glucosidase: RB2501_12687.
  UDP-glucose <=> alpha,alpha'-Trehalose 6-phosphate. UDP-glucose + alpha-D-Glucose 6-phosphate <=> UDP + alpha,alpha'-Trehalose 6-phosphate (R02737, EC 2.4.1.15). Catalysed by trehalose 6-phosphate synthase/phosphatase: RB2501_00441.
  alpha,alpha'-Trehalose 6-phosphate <=> alpha,alpha-Trehalose. alpha,alpha'-Trehalose 6-phosphate + H2O <=> alpha,alpha-Trehalose + Orthophosphate (R02778, EC 3.1.3.12). Catalysed by trehalose 6-phosphate synthase/phosphatase: RB2501_00441.
  (S)-3-Methyl-2-oxopentanoic acid + Enzyme N6-(lipoyl)lysine <=> [Dihydrolipoyllysine-residue (2-methylpropanoyl)transferase] S-(2-methylbutanoyl)dihydrolipoyllysine + CO2 (R04225, EC 1.2.4.4). Catalysed by 2-oxoisovalerate dehydrogenase E1 component: RB2501_14694.
  Prephytoene diphosphate <=> all-trans-Phytoene + Diphosphate (R07270, EC 2.5.1.32). Catalysed by 15-cis-phytoene synthase: RB2501_11842.
  Enzyme N6-(dihydrolipoyl)lysine + NAD+ <=> Enzyme N6-(lipoyl)lysine + NADH + H+ (R07618, EC 1.8.1.4). Catalysed by dihydrolipoyl dehydrogenase: RB2501_12642, RB2501_14314.

Other genes on the map:
  RB2501_13514: pyruvate phosphate dikinase [K01006; EC 2.7.9.1]
  RB2501_08565: hypothetical protein [K21162]
  RB2501_08570: hypothetical protein [K21162]
  RB2501_08575: hypothetical protein [K21162]
  RB2501_13144: hypothetical protein [K21162]

Modules complete in this genome:
  Lysine biosynthesis, DAP aminotransferase pathway, aspartate => lysine (M00527)
  Valine/isoleucine biosynthesis, pyruvate => valine / 2-oxobutanoate => isoleucine (M00019)
  Tryptophan biosynthesis, chorismate => tryptophan (M00023)
  C10-C20 isoprenoid biosynthesis, bacteria (M00364)
  Histidine biosynthesis, PRPP => histidine (M00026)
  Threonine biosynthesis, aspartate => homoserine => threonine (M00018)
  Heme biosynthesis, plants and bacteria, glutamate => heme (M00121)
  Lycopene biosynthesis, geranylgeranyl-PP => lycopene (M00097)
  Leucine biosynthesis, 2-oxoisovalerate => 2-oxoisocaproate (M00432)
  dTDP-L-Rha biosynthesis, Glc-1P => dTDP-L-Rha (M00793)
  Zeaxanthin biosynthesis, lycopene => beta-carotene => zeaxanthin (M01045)

Related pathways:
  Glycolysis / Gluconeogenesis; Citrate cycle (TCA cycle); Pentose phosphate pathway; Ascorbate and aldarate metabolism; Ubiquinone and other terpenoid-quinone biosynthesis; Arginine biosynthesis; Purine metabolism; Alanine, aspartate and glutamate metabolism; Glycine, serine and threonine metabolism; Monobactam biosynthesis; Cysteine and methionine metabolism; Valine, leucine and isoleucine degradation; Valine, leucine and isoleucine biosynthesis; Lysine biosynthesis; Carbapenem biosynthesis; Histidine metabolism; Tryptophan metabolism; Phenylalanine, tyrosine and tryptophan biosynthesis; Novobiocin biosynthesis; Cyanoamino acid metabolism; Starch and sucrose metabolism; Streptomycin biosynthesis; Polyketide sugar unit biosynthesis; Acarbose and validamycin biosynthesis; Glycerophospholipid metabolism; alpha-Linolenic acid metabolism; Glyoxylate and dicarboxylate metabolism; Butanoate metabolism; Riboflavin metabolism; Pantothenate and CoA biosynthesis; Porphyrin metabolism; Terpenoid backbone biosynthesis; Carotenoid biosynthesis; Biosynthesis of various plant secondary metabolites
